Inositol phosphate metabolism in an organism or community that the file does not name
Subsystem of Model Exported from COBRA Toolbox (LucianaMartins26/DielModels), a genome-scale metabolic model of an organism or community that the file does not name. It holds 26 reactions and 52 genes.
The model file names no subsystems; reactions are grouped by the subsystem or pathway that their identifiers have in BiGG, VMH, KEGG or MetaCyc, so a group may be only a fragment of its pathway.

- ATP + 1D_myo_Inositol 3,4,5,6_tetrakisphosphate -> ADP + 1D_myo_Inositol 1,3,4,5,6_pentakisphosphate in the cytosol. ATP:1D-myo-inositol-3,4,5,6-tetrakisphosphate 1-phosphotransferase, encoded by 102584612 and 102598871 and 102585707 and 102593136 and 102577926 and 107060680 and 102587174.
- ADP + myo_Inositol hexakisphosphate <-> ATP + 1D_myo_Inositol 1,3,4,5,6_pentakisphosphate in the cytosol. ATP:1D-myo-inositol 1,3,4,5,6-pentakisphosphate 2-phosphotransferase, encoded by 102599880.
- ATP + 1D_myo_Inositol 1,3,4,6_tetrakisphosphate <-> ADP + 1D_myo_Inositol 1,3,4,5,6_pentakisphosphate in the cytosol. ATP:1D-myo-inositol-1,3,4,6-tetrakisphosphate 5-phosphotransferase, encoded by 102599548 and 102577543.
- H2O + 1_Phosphatidyl_1D_myo_inositol 3_phosphate <-> Orthophosphate + 1_Phosphatidyl_D_myo_inositol in the cytosol. 1-Phosphatidyl-1D-myo-inositol 3-phosphate 3-phosphohydrolase, encoded by 102605570 and 102604410 and 102581182.
- H2O + 1_Phosphatidyl_D_myo_inositol -> 1,2_Diacyl_sn_glycerol + Inositol 1_phosphate in the cytosol. 1-Phosphatidyl-D-myo-inositol inositolphosphohydrolase, encoded by (102580356 and 102590193 and 102598393) or (102590316 and 102588383 and 102602093 and 102596402 and 102583742 and 102603424).
- H2O + Inositol 1_phosphate -> Orthophosphate + myo_Inositol in the cytosol. myo-Inositol 1-phosphate phosphahydrolase, encoded by 102602013 or (102601018 and 102594242 and 102601710) or (102589172 and 107060700).
- myo_Inositol + CDP_diacylglycerol -> CMP + 1_Phosphatidyl_D_myo_inositol in the cytosol. CDPdiacylglycerol:myo-inositol 3-phosphatidyltransferase, encoded by 102577577.
- ATP + 1_Phosphatidyl_D_myo_inositol -> ADP + 1_Phosphatidyl_1D_myo_inositol 4_phosphate in the cytosol. ATP:1-Phosphatidyl-1D-myo-inositol 4-phosphotransferase, encoded by 102594185 or 102577605.
- ATP + 1_Phosphatidyl_1D_myo_inositol 4_phosphate -> ADP + 1_Phosphatidyl_D_myo_inositol 4,5_bisphosphate in the cytosol. ATP:1-phosphatidyl-1D-myo-inositol-4-phosphate 5-phosphotransferase, encoded by 102578988 and 102584859 and 102598119 and 102595995 and 102585168 and 102592471 and 102585270 and 102578544.
- H2O + 1_Phosphatidyl_D_myo_inositol 4,5_bisphosphate -> 1,2_Diacyl_sn_glycerol + D_myo_Inositol 1,4,5_trisphosphate in the cytosol. 1-Phosphatidyl-1D-myo-inositol-4,5-bisphosphate, encoded by 102590316 and 102588383 and 102602093 and 102596402 and 102583742 and 102603424.
- ATP + D_myo_Inositol 1,4,5_trisphosphate -> ADP + 1D_myo_Inositol 1,4,5,6_tetrakisphosphate in the cytosol. ATP:1D-myo-inositol-1,4,5-trisphosphate 6-phosphotransferase, encoded by 102599548 and 102577543.
- ATP + 1D_myo_Inositol 1,4,5,6_tetrakisphosphate -> ADP + 1D_myo_Inositol 1,3,4,5,6_pentakisphosphate in the cytosol. ATP:1D-myo-inositol-1,4,5-trisphosphate 6-phosphotransferase, encoded by 102599548 and 102577543.
- H2O + D_myo_Inositol 1,4,5_trisphosphate -> Orthophosphate + 1D_myo_Inositol 1,4_bisphosphate in the cytosol. D-myo-Inositol-1,4,5-trisphosphate 5-phosphohydrolase, encoded by 102592790.
- H2O + 1D_myo_Inositol 1,4_bisphosphate -> Orthophosphate + myo_Inositol 4_phosphate in the cytosol. D-myo-Inositol-1,4-bisphosphate 1-phosphohydrolase, encoded by 102601366.
- H2O + myo_Inositol 4_phosphate -> Orthophosphate + myo_Inositol in the cytosol. myo-Inositol 4-phosphate phosphahydrolase, encoded by 102602013 or (102601018 and 102594242 and 102601710) or (102589172 and 107060700).
- H2O + 1_Phosphatidyl_D_myo_inositol 4,5_bisphosphate <-> Orthophosphate + 1_Phosphatidyl_1D_myo_inositol 4_phosphate in the cytosol. Phosphatidyl-myo-inositol-4,5-bisphosphate 4-phosphohydrolase, encoded by 102606055.
- H2O + Phosphatidylinositol_3,4,5_trisphosphate <-> Orthophosphate + 1_Phosphatidyl_D_myo_inositol 4,5_bisphosphate in the cytosol. Phosphatidylinositol-3,4,5-trisphosphate 3-phosphohydrolase, encoded by 102605570 and 102604410 and 102581182.
- ATP + 1_Phosphatidyl_D_myo_inositol <-> ADP + 1_Phosphatidyl_1D_myo_inositol 3_phosphate in the cytosol. ATP:1-phosphatidyl-1D-myo-inositol 3-phosphotransferase, encoded by 102588478.
- ATP + 1_Phosphatidyl_1D_myo_inositol 3_phosphate -> ADP + 1_Phosphatidyl_1D_myo_inositol 3,5_bisphosphate in the cytosol. ATP:1-phosphatidyl-1D-myo-inositol-3-phosphate 5-phosphotransferase, encoded by 102588439 and 102587453 and 102598631 and 102589738 and 102599943 and 102579931 and 102580462.
- 2 ATP + 1_Phosphatidyl_1D_myo_inositol 3_phosphate <-> 2 ADP + Phosphatidylinositol_3,4,5_trisphosphate in the cytosol. rxn11999, no gene assigned.
- H2O + Phosphatidylinositol_3,4,5_trisphosphate <-> Orthophosphate + 1_Phosphatidyl_1D_myo_inositol 3,4_bisphosphate in the cytosol. 1-phosphatidyl-1D-myo-inositol-3,4,5-trisphosphate 5-phosphohydrolase, encoded by 102606055.
- ATP + 1D_myo_Inositol 1,3,4_trisphosphate -> ADP + 1D_myo_Inositol 1,3,4,5_tetrakisphosphate in the cytosol. ATP:1D-myo-inositol-1,3,4-trisphosphate 5-phosphotransferase, encoded by 102584612 and 102598871 and 102585707 and 102593136 and 102577926 and 107060680 and 102587174.
- H2O + 1D_myo_Inositol 1,3,4,5_tetrakisphosphate -> Orthophosphate + 1D_myo_Inositol 1,3,4_trisphosphate in the cytosol. D-myo-Inositol 1,3,4,5-tetrakisphosphate 5-phosphohydrolase, encoded by 102592790.
- H2O + 1D_myo_Inositol 1,3,4_trisphosphate -> Orthophosphate + D_myo_Inositol 3,4_bisphosphate in the cytosol. D-myo-Inositol 1,3,4-trisphosphate 1-phosphohydrolase, encoded by 102601366.
- ATP + 1D_myo_Inositol 1,3,4_trisphosphate -> ADP + 1D_myo_Inositol 1,3,4,6_tetrakisphosphate in the cytosol. ATP:1D-myo-inositol-1,3,4-trisphosphate 6-phosphotransferase, encoded by 102584612 and 102598871 and 102585707 and 102593136 and 102577926 and 107060680 and 102587174.
- H2O + 1D_myo_Inositol 1,3,4,5_tetrakisphosphate -> Orthophosphate + D_myo_Inositol 1,4,5_trisphosphate in the cytosol. D-myo-Inositol 1,3,4,5-tetrakisphosphate 3-phosphohydrolase, encoded by 102580208 and 102582317.